glyphosate degradation II in an organism or community that the file does not name
Subsystem of Oscillatoria-nigro-viridis (paromita98/RECONSTRUCTION-OF-GENOME-SCALE-METABOLIC-MODEL), a genome-scale metabolic model of an organism or community that the file does not name. It holds 5 reactions.

1. glycine:oxygen oxidoreductase (deaminating), EC 1.4.3.3, 1.4.3.19
   H2O + O2 + Glycine => NH3 + H2O2 + Glyoxalate  (cytosol)

2. D-alanine:oxygen oxidoreductase (deaminating), EC 1.4.3.3, 1.4.3.19
   H2O + O2 + D-Alanine => NH3 + Pyruvate + H2O2  (cytosol)

3. sarcosine:oxygen oxidoreductase (deaminating), EC 1.4.3.3, 1.4.3.19
   H2O + O2 + Sarcosine => H2O2 + Glyoxalate + Methanamine  (cytosol)

4. N-ethylglycine:oxygen oxidoreductase (deaminating), EC 1.4.3.3, 1.4.3.19
   H2O + O2 + N-Ethylglycine => H2O2 + Glyoxalate + Ethylamine  (cytosol)

5. glycine oxidase, EC 1.4.3.3, 1.4.3.19
   O2 + Glycine => H+ + H2O2 + Iminoglycine  (cytosol)